Inorganic Ion Transport and Metabolism in Escherichia coli str. K-12 substr. MG1655
Subsystem of Escherichia coli str. K-12 substr. MG1655 (HanhanXioyoge/ECOMAP), a genome-scale metabolic model of Escherichia coli str. K-12 substr. MG1655. It holds 111 reactions and 83 genes.

reaction | equation | compartment | EC | gene rule | PMID
H2SO: Hydrogen sulfide oxidation | Hydrogen sulfide + 2 O2 => 2 H+ + Sulfate | cytosol | - | - | -
SULabcpp: Sulfate transport via ABC system (periplasm) | ATP [cytosol] + H2O [cytosol] + Sulfate [periplasm] + 0.000300421 prot_pool pseudometabolite for unmeasured proteins [autoPACMEN] => ADP [cytosol] + H+ [cytosol] + Phosphate [cytosol] + Sulfate [cytosol] | several | 3.6.3.25 | (modC and modB and modA) or (cysA and cysW and cysU and cysP) or (cysU and cysA and cysW and sbp) | -
TSULabcpp: Thiosulfate transport via ABC system (periplasm) | ATP [cytosol] + H2O [cytosol] + Thiosulfate [periplasm] + 0.00046894 prot_pool pseudometabolite for unmeasured proteins [autoPACMEN] => ADP [cytosol] + H+ [cytosol] + Phosphate [cytosol] + Thiosulfate [cytosol] | several | 3.6.3.25 | (cysU and cysW and cysA and sbp) or (cysU and cysA and cysP and cysW) | -
FDMO: FMNH2-dependent monooxygenase | Reduced FMN [cytosol] + Isethionic acid [cytosol] + O2 [cytosol] + 0.0563235 prot_pool pseudometabolite for unmeasured proteins [autoPACMEN] => FMN [cytosol] + Glycolaldehyde [cytosol] + H2O [cytosol] + H+ [cytosol] + Sulfite [cytosol] | several | 1.14.14.5 | ssuD | -
FEOXAMabcpp: Ferroxamine transport via ABC system (periplasm) | ATP [cytosol] + Generic ferrioxamine-Fe-III [periplasm] + H2O [cytosol] + 0.000416232 prot_pool pseudometabolite for unmeasured proteins [autoPACMEN] => ADP [cytosol] + Generic ferrioxamine-Fe-III [cytosol] + H+ [cytosol] + Phosphate [cytosol] | several | - | fhuB and fhuD and fhuC | -
FEOXAMR1: Ferroxamine reductase | FADH2 [cytosol] + 2 Generic ferrioxamine-Fe-III [cytosol] + 7.77565e-05 prot_pool pseudometabolite for unmeasured proteins [autoPACMEN] => FAD [cytosol] + 2 Fe2+ [cytosol] + 2 Ferroxamine minus Fe(3) [cytosol] + 2 H+ [cytosol] | several | - | fhuF | -
FE2t3pp: Iron (Fe+2) transport out via proton antiport (periplasm) | Fe2+ [cytosol] + H+ [periplasm] + 0.000170048 prot_pool pseudometabolite for unmeasured proteins [autoPACMEN] => Fe2+ [periplasm] + H+ [cytosol] | several | - | fieF | -
FE2abcpp: Iron (II) transport via ABC system (periplasm) | ATP [cytosol] + Fe2+ [periplasm] + H2O [cytosol] + 0.000218126 prot_pool pseudometabolite for unmeasured proteins [autoPACMEN] => ADP [cytosol] + Fe2+ [cytosol] + H+ [cytosol] + Phosphate [cytosol] | several | - | feoB | -
FEROpp: Ferroxidase | 4 Fe2+ [periplasm] + 4 H+ [periplasm] + O2 [periplasm] + 0.00681023 prot_pool pseudometabolite for unmeasured proteins [autoPACMEN] => 4 Iron (Fe3+) [periplasm] + 2 H2O [periplasm] | several | 1.16.3.1 | cueO or bfr | -
FE3abcpp: Iron (III) transport via ABC system (periplasm to cytoplasm) | ATP [cytosol] + Iron (Fe3+) [periplasm] + H2O [cytosol] => ADP [cytosol] + Iron (Fe3+) [cytosol] + H+ [cytosol] + Phosphate [cytosol] | several | 3.6.3.30 | - | -
FE2t2pp: Iron (II) transport in via proton symport (periplasm) | Fe2+ [periplasm] + H+ [periplasm] + 0.000114116 prot_pool pseudometabolite for unmeasured proteins [autoPACMEN] => Fe2+ [cytosol] + H+ [cytosol] | several | - | mntH | -
FE2tpp: Iron (+2) transport in via permease (no H+) | Fe2+ [periplasm] + 6.83885e-05 prot_pool pseudometabolite for unmeasured proteins [autoPACMEN] => Fe2+ [cytosol] | several | - | zupT | -
FEOXAMUtpp: Ferroxamine (minus Fe3) secretion (to periplasm) | Ferroxamine minus Fe(3) [cytosol] + H+ [periplasm] => Ferroxamine minus Fe(3) [periplasm] + H+ [cytosol] | several | - | - | -
FEOXAMUtex: Ferroxamine (minus Fe3) secretion (to extracellular) | Ferroxamine minus Fe(3) [periplasm] + H+ [periplasm] => Ferroxamine minus Fe(3) [extracellular space] + H+ [cytosol] | several | - | - | -
FEOXAMexs: Ferroxamine Fe3-loading reaction (spontaneous) | Iron (Fe3+) + Ferroxamine minus Fe(3) => Generic ferrioxamine-Fe-III | extracellular space | - | none (spontaneous) | -
FEOXAMR2: Ferroxamine reductase | 2 Generic ferrioxamine-Fe-III [cytosol] + Reduced FMN [cytosol] + 7.77565e-05 prot_pool pseudometabolite for unmeasured proteins [autoPACMEN] => 2 Fe2+ [cytosol] + 2 Ferroxamine minus Fe(3) [cytosol] + FMN [cytosol] + 2 H+ [cytosol] | several | - | fhuF | -
FEOXAMR3: Ferroxamine reductase | 2 Generic ferrioxamine-Fe-III [cytosol] + Reduced riboflavin [cytosol] + 7.77565e-05 prot_pool pseudometabolite for unmeasured proteins [autoPACMEN] => 2 Fe2+ [cytosol] + 2 Ferroxamine minus Fe(3) [cytosol] + 2 H+ [cytosol] + Riboflavin [cytosol] | several | - | fhuF | -
FEENTERabcpp: Fe-enterobactin transport via ABC system (periplasm) | ATP [cytosol] + Fe-enterobactin [periplasm] + H2O [cytosol] + 0.000419947 prot_pool pseudometabolite for unmeasured proteins [autoPACMEN] => ADP [cytosol] + Fe-enterobactin [cytosol] + H+ [cytosol] + Phosphate [cytosol] | several | 3.6.3.34 | fepD and fepG and fepB and fepC | -
FEENTERR1: Fe-enterobactin reduction (Fe(III)-unloading) | FADH2 + 2 Fe-enterobactin => 2 Enterochelin + FAD + 2 Fe2+ + 2 H+ | cytosol | - | - | -
ENTERES: Enterochelin Esterase | Enterochelin [cytosol] + 3 H2O [cytosol] + 0.000117881 prot_pool pseudometabolite for unmeasured proteins [autoPACMEN] => 3 2,3-dihydroxybenzoylserine [cytosol] + 3 H+ [cytosol] | several | 3.1.1.- | fes | -
FEENTERR3: Fe-enterobactin reduction (Fe(III)-unloading) | 2 Fe-enterobactin + Reduced riboflavin => 2 Enterochelin + 2 Fe2+ + 2 H+ + Riboflavin | cytosol | - | - | -
FEENTERR2: Fe-enterobactin reduction (Fe(III)-unloading) | 2 Fe-enterobactin + Reduced FMN => 2 Enterochelin + 2 Fe2+ + FMN + 2 H+ | cytosol | - | - | -
FEENTERES: Enterochelin Esterase (Fe containing) | Fe-enterobactin [cytosol] + H2O [cytosol] + 0.000117881 prot_pool pseudometabolite for unmeasured proteins [autoPACMEN] => 2-3-dihydroxybenzoylserine trimer-Fe-III [cytosol] | several | - | fes | -
FE3DHBZS3R: Fe(III)-(2,3-dihydroxybenzoylserine)3 reductase via NADPH | 2 2-3-dihydroxybenzoylserine trimer-Fe-III [cytosol] + NADPH [cytosol] + 7.45515e-05 prot_pool pseudometabolite for unmeasured proteins [autoPACMEN] => 2 2-3-dihydroxybenzoylserine trimer [cytosol] + 2 Fe2+ [cytosol] + 3 H+ [cytosol] + NADP+ [cytosol] | several | - | nfeF | -
FEENTERR4: Fe-enterobactin reduction via nadph | 2 Fe-enterobactin [cytosol] + NADPH [cytosol] + 7.45515e-05 prot_pool pseudometabolite for unmeasured proteins [autoPACMEN] => 2 Enterochelin [cytosol] + 2 Fe2+ [cytosol] + H+ [cytosol] + NADP+ [cytosol] | several | - | nfeF | -
FECRMabcpp: Ferrichrome transport via ABC system (periplasm) | ATP [cytosol] + Ferrichrome [periplasm] + H2O [cytosol] + 0.000416232 prot_pool pseudometabolite for unmeasured proteins [autoPACMEN] => ADP [cytosol] + Ferrichrome [cytosol] + H+ [cytosol] + Phosphate [cytosol] | several | 3.6.3.34 | fhuD and fhuB and fhuC | -
FECRMR3: Ferrichrome reductase | 2 Ferrichrome + Reduced riboflavin => 2 Fe2+ + 2 Ferrichrome minus Fe(III) + 2 H+ + Riboflavin | cytosol | - | - | -
FECRMUtpp: Ferrichrome (minus Fe) secretion (to periplasm) | Ferrichrome minus Fe(III) [cytosol] + H+ [periplasm] => Ferrichrome minus Fe(III) [periplasm] + H+ [cytosol] | several | - | - | -
FECRMUtex: Ferrichrome (minus Fe) secretion (to extracellular) | Ferrichrome minus Fe(III) [periplasm] + H+ [periplasm] => Ferrichrome minus Fe(III) [extracellular space] + H+ [cytosol] | several | - | - | -
FECRMexs: Ferrichrome Fe(III)-loading reaction (spontaneous) | Iron (Fe3+) + Ferrichrome minus Fe(III) => Ferrichrome | extracellular space | - | none (spontaneous) | -
FECRMR1: Ferrichrome reductase | FADH2 + 2 Ferrichrome => FAD + 2 Fe2+ + 2 Ferrichrome minus Fe(III) + 2 H+ | cytosol | - | - | -
FECRMR2: Ferrichrome reductase | 2 Ferrichrome + Reduced FMN => 2 Fe2+ + 2 Ferrichrome minus Fe(III) + FMN + 2 H+ | cytosol | - | - | -
FE3DCITabcpp: Iron transport from ferric-dicitrate via ABC system (periplasm) | ATP [cytosol] + Fe(III)dicitrate [periplasm] + H2O [cytosol] + 0.000409409 prot_pool pseudometabolite for unmeasured proteins [autoPACMEN] => ADP [cytosol] + 2 Citrate [cytosol] + Iron (Fe3+) [cytosol] + H+ [cytosol] + Phosphate [cytosol] | several | - | fecC and fecE and fecD and fecB | -
FDMO3: FMNH2-dependent monooxygenase (ethanesulfonate) | Ethanesulfonate [cytosol] + Reduced FMN [cytosol] + O2 [cytosol] + 0.000431082 prot_pool pseudometabolite for unmeasured proteins [autoPACMEN] => Acetaldehyde [cytosol] + FMN [cytosol] + H2O [cytosol] + H+ [cytosol] + Sulfite [cytosol] | several | - | ssuD | -
FDMO4: FMNH2-dependent monooxygenase (butanesulfonate) | Butanesulfonate [cytosol] + Reduced FMN [cytosol] + O2 [cytosol] + 0.0563235 prot_pool pseudometabolite for unmeasured proteins [autoPACMEN] => Butanal [cytosol] + FMN [cytosol] + H2O [cytosol] + H+ [cytosol] + Sulfite [cytosol] | several | 1.14.14.5 | ssuD | -
FEENTERtex: Enterochelin transport (secretion periplasm) | Enterochelin [periplasm] + H+ [periplasm] + 0.000416304 prot_pool pseudometabolite for unmeasured proteins [autoPACMEN] => Enterochelin [extracellular space] + H+ [cytosol] | several | - | tolC | -
FEENTERexs: Enterobactin Fe(III) binding (spontaneous) | Enterochelin + Iron (Fe3+) => Fe-enterobactin | extracellular space | - | none (spontaneous) | -
FDMO6: FMNH2-dependent monooxygenase (sulfoacetate) | Reduced FMN [cytosol] + O2 [cytosol] + Sulfoacetate [cytosol] + 0.000431082 prot_pool pseudometabolite for unmeasured proteins [autoPACMEN] => FMN [cytosol] + Glyoxylate [cytosol] + H2O [cytosol] + H+ [cytosol] + Sulfite [cytosol] | several | - | ssuD | -
CYANSTpp: Cyanide sulfurtransferase (periplasmic) | Hydrogen cyanide [periplasm] + Thiosulfate [periplasm] + 2.28637e-05 prot_pool pseudometabolite for unmeasured proteins [autoPACMEN] => H+ [periplasm] + Sulfite [periplasm] + Thiocyanate [periplasm] | several | 2.8.1.1 | pspE | -
CU1abcpp: Copper (Cu +1) ABC transporter (periplasm) | ATP [cytosol] + Cu+ [cytosol] + H2O [cytosol] + 0.00792498 prot_pool pseudometabolite for unmeasured proteins [autoPACMEN] => ADP [cytosol] + Cu+ [periplasm] + H+ [cytosol] + Phosphate [cytosol] | several | 3.6.3.54 | copA | -
CU1Opp: Cuprous Oxidase (Cu+1) | 4 Cu+ [periplasm] + 4 H+ [periplasm] + O2 [periplasm] + 0.000146038 prot_pool pseudometabolite for unmeasured proteins [autoPACMEN] => 4 Copper [periplasm] + 2 H2O [periplasm] | several | 1.16.3.- | cueO | -
CU2tpp: Copper transport in via permease (no H+) | Copper [periplasm] + 6.83885e-05 prot_pool pseudometabolite for unmeasured proteins [autoPACMEN] => Copper [cytosol] | several | - | zupT | -
CU2abcpp: Copper (Cu+2) ABC transporter (periplasm) | ATP [cytosol] + Copper [cytosol] + H2O [cytosol] + 0.000198414 prot_pool pseudometabolite for unmeasured proteins [autoPACMEN] => ADP [cytosol] + Copper [periplasm] + H+ [cytosol] + Phosphate [cytosol] | several | 3.6.3.-, 3.6.3.4 | zntA | -
HG2abcpp: Mercury (Hg+2) ABC transporter (periplasm) | ATP [cytosol] + H2O [cytosol] + Mercury charged 2 [cytosol] + 0.000198414 prot_pool pseudometabolite for unmeasured proteins [autoPACMEN] => ADP [cytosol] + H+ [cytosol] + Mercury charged 2 [periplasm] + Phosphate [cytosol] | several | - | zntA | -
FDMO2: FMNH2-dependent monooxygenase (methanesulfonate) | Reduced FMN [cytosol] + Methanesulfonate [cytosol] + O2 [cytosol] + 0.0563235 prot_pool pseudometabolite for unmeasured proteins [autoPACMEN] => Formaldehyde [cytosol] + FMN [cytosol] + H2O [cytosol] + H+ [cytosol] + Sulfite [cytosol] | several | 1.14.14.34, 1.14.14.5 | ssuD | -
ARBTNR1: Aerobactin reductase | 2 Aerobactin + FADH2 => 2 Aerobactin minus Fe3 + FAD + 2 Fe2+ + 2 H+ | cytosol | - | - | -
ARBTNtpp: Aerobactin secretion (to periplasm) | Aerobactin minus Fe3 [cytosol] + H+ [periplasm] => Aerobactin minus Fe3 [periplasm] + H+ [cytosol] | several | - | - | -
ARBTNR2: Aerobactin reductase | 2 Aerobactin + Reduced FMN => 2 Aerobactin minus Fe3 + 2 Fe2+ + FMN + 2 H+ | cytosol | - | - | -
ARBTNR3: Aerobactin reductase | 2 Aerobactin + Reduced riboflavin => 2 Aerobactin minus Fe3 + 2 Fe2+ + 2 H+ + Riboflavin | cytosol | - | - | -
ARBTNexs: Aerobactin Fe-loading reaction (spontaneous) | Aerobactin minus Fe3 + Iron (Fe3+) => Aerobactin | extracellular space | - | none (spontaneous) | -
AGt3: Silver transport out via proton antiport | Silver [cytosol] + H+ [extracellular space] + 0.00199605 prot_pool pseudometabolite for unmeasured proteins [autoPACMEN] => Silver [extracellular space] + H+ [cytosol] | several | - | cusF and cusC and cusB and cusA | -
CPGNR1: Coprogen(Fe(III)) reductase | 2 Coprogen + FADH2 => 2 Coprogen unloaded (no Fe(III)) + FAD + 2 Fe2+ + 2 H+ | cytosol | - | - | -
CPGNUtpp: Coprogen unloaded secretion | Coprogen unloaded (no Fe(III)) [cytosol] + H+ [periplasm] => Coprogen unloaded (no Fe(III)) [periplasm] + H+ [cytosol] | several | - | - | -
CPGNUtex: Coprogen unloaded secretion (extracellular) | Coprogen unloaded (no Fe(III)) [periplasm] + H+ [periplasm] => Coprogen unloaded (no Fe(III)) [extracellular space] + H+ [cytosol] | several | - | - | -
CPGNexs: Coprogen Fe-loading reaction (spontaneaous) | Coprogen unloaded (no Fe(III)) + Iron (Fe3+) => Coprogen | extracellular space | - | none (spontaneous) | -
CPGNR2: Coprogen(Fe(III)) reductase | 2 Coprogen + Reduced FMN => 2 Coprogen unloaded (no Fe(III)) + 2 Fe2+ + FMN + 2 H+ | cytosol | - | - | -
CPGNR3: Coprogen(Fe(III)) reductase | 2 Coprogen + Reduced riboflavin => 2 Coprogen unloaded (no Fe(III)) + 2 Fe2+ + 2 H+ + Riboflavin | cytosol | - | - | -
TUNGSabcpp: Tungstate transport via ABC system (periplasm) | ATP [cytosol] + H2O [cytosol] + Tungstate [periplasm] + 0.000300421 prot_pool pseudometabolite for unmeasured proteins [autoPACMEN] => ADP [cytosol] + H+ [cytosol] + Phosphate [cytosol] + Tungstate [cytosol] | several | 3.6.3.55 | modC and modB and modA | -
MOBDabcpp: Molybdate transport via ABC system (periplasm) | ATP [cytosol] + H2O [cytosol] + Molybdate [periplasm] + 0.000300421 prot_pool pseudometabolite for unmeasured proteins [autoPACMEN] => ADP [cytosol] + H+ [cytosol] + Molybdate [cytosol] + Phosphate [cytosol] | several | 3.6.3.29 | (cysU and cysA and cysW and sbp) or (modC and modB and modA) or (cysW and cysP and cysA and cysU) | -
NAt3_1p5pp: Sodium proton antiporter (H:NA is 1.5) (periplasm) | 3 H+ [periplasm] + 2 Sodium [cytosol] + 0.000146483 prot_pool pseudometabolite for unmeasured proteins [autoPACMEN] => 3 H+ [cytosol] + 2 Sodium [periplasm] | several | - | nhaB | -
NAt3_2pp: Sodium proton antiporter (H:NA is 2) (periplasm) | 2 H+ [periplasm] + Sodium [cytosol] + 0.000213575 prot_pool pseudometabolite for unmeasured proteins [autoPACMEN] => 2 H+ [cytosol] + Sodium [periplasm] | several | - | nhaA | -
NO3t7pp: Nitrate transport in via nitrite antiport (periplasm) | Nitrite [cytosol] + Nitrate [periplasm] + 0.000128317 prot_pool pseudometabolite for unmeasured proteins [autoPACMEN] => Nitrite [periplasm] + Nitrate [cytosol] | several | - | narK or narU | -
PIuabcpp: Phosphate transport via ABC system (uptake, periplasm) | ATP [cytosol] + H2O [cytosol] + Phosphate [periplasm] + 0.000417077 prot_pool pseudometabolite for unmeasured proteins [autoPACMEN] => ADP [cytosol] + H+ [cytosol] + 2 Phosphate [cytosol] | several | 3.6.3.27 | pstS and pstB and pstC and pstA | -
MG2uabcpp: Magnesium (Mg+2) ABC transporter (ubtake, periplasm) | ATP [cytosol] + H2O [cytosol] + Magnesium [periplasm] + 0.00122797 prot_pool pseudometabolite for unmeasured proteins [autoPACMEN] => ADP [cytosol] + H+ [cytosol] + Magnesium [cytosol] + Phosphate [cytosol] | several | 3.6.3.2 | mgtA | -
MG2t3_2pp: Magnesium (Mg+2) transport in/out via proton antiport (periplasm) | 2 H+ [cytosol] + Magnesium [periplasm] <=> 2 H+ [periplasm] + Magnesium [cytosol] | several | - | - | -
FE3HOXabcpp: Ferric-dicitrate transport via ABC system (periplasm) | ATP [cytosol] + Fe(III)hydroxamate [periplasm] + H2O [cytosol] + 0.000416232 prot_pool pseudometabolite for unmeasured proteins [autoPACMEN] => ADP [cytosol] + Fe(III)hydroxamate [cytosol] + H+ [cytosol] + Phosphate [cytosol] | several | - | fhuD and fhuC and fhuB | -
FE3HOXR2: Fe(III)hydroxamate reductase | 2 Fe(III)hydroxamate + Reduced FMN => 2 Fe2+ + 2 Fe(III)hydoxamate, unloaded + FMN + 2 H+ | cytosol | - | - | -
FE3HOXUtex: Fe(III)hydroxamate unloaded secretion | Fe(III)hydoxamate, unloaded [cytosol] + H+ [periplasm] => Fe(III)hydoxamate, unloaded [periplasm] + H+ [cytosol] | several | - | - | -
FE3HOXUtpp: Fe(III)hydroxamate unloaded secretion (extracellular) | Fe(III)hydoxamate, unloaded [periplasm] + H+ [periplasm] => Fe(III)hydoxamate, unloaded [extracellular space] + H+ [cytosol] | several | - | - | -
FE3HOXexs: Fe(III) hydroxamate Fe-loading reaction (spontaneaous) | Iron (Fe3+) + Fe(III)hydoxamate, unloaded => Fe(III)hydroxamate | extracellular space | - | none (spontaneous) | -
FE3HOXR3: Fe(III)hydroxamate reductase | 2 Fe(III)hydroxamate + Reduced riboflavin => 2 Fe2+ + 2 Fe(III)hydoxamate, unloaded + 2 H+ + Riboflavin | cytosol | - | - | -
FE3HOXR1: Fe(III)hydroxamate reductase | FADH2 + 2 Fe(III)hydroxamate => FAD + 2 Fe2+ + 2 Fe(III)hydoxamate, unloaded + 2 H+ | cytosol | - | - | -
NAt3pp: Sodium transport out via proton antiport (cytoplasm to periplasm) | H+ [periplasm] + Sodium [cytosol] + 0.00010114 prot_pool pseudometabolite for unmeasured proteins [autoPACMEN] => H+ [cytosol] + Sodium [periplasm] | several | - | mdfA or chaA | -
HG2t3pp: Mercury (Hg+2) transport out via proton antiport (periplasm) | H+ [periplasm] + Mercury charged 2 [cytosol] + 0.000170048 prot_pool pseudometabolite for unmeasured proteins [autoPACMEN] => H+ [cytosol] + Mercury charged 2 [periplasm] | several | - | fieF | -
SO4t2pp: Sulfate transport in via proton symport (periplasm to cytoplasm) | H+ [periplasm] + Sulfate [periplasm] + 7.56707e-05 prot_pool pseudometabolite for unmeasured proteins [autoPACMEN] => H+ [cytosol] + Sulfate [cytosol] | several | - | cysZ | -
CA2t3pp: Calcium (Ca+2) transport out via proton antiport (periplasm) | Calcium [cytosol] + H+ [periplasm] + 0.00010114 prot_pool pseudometabolite for unmeasured proteins [autoPACMEN] => Calcium [periplasm] + H+ [cytosol] | several | - | chaA | -
MG2tpp: Magnesium (+2) transport in via diffusion | Magnesium [periplasm] + 9.44811e-05 prot_pool pseudometabolite for unmeasured proteins [autoPACMEN] => Magnesium [cytosol] | several | - | corA | -
CLt3_2pp: Chloride transport out via proton antiport (2:1) (periplasm) | 2 Chloride [periplasm] + H+ [cytosol] + 0.000260019 prot_pool pseudometabolite for unmeasured proteins [autoPACMEN] => 2 Chloride [cytosol] + H+ [periplasm] | several | - | clcA | -
SELabcpp: Selenatenate transport via ABC system (periplasm) | ATP [cytosol] + H2O [cytosol] + Selenate [periplasm] + 0.00046894 prot_pool pseudometabolite for unmeasured proteins [autoPACMEN] => ADP [cytosol] + H+ [cytosol] + Phosphate [cytosol] + Selenate [cytosol] | several | - | (cysP and cysW and cysA and cysU) or (sbp and cysW and cysA and cysU) | -
SELR: Selenate reductase | Menaquinol 8 [cytosol] + Selenate [cytosol] + 0.000601758 prot_pool pseudometabolite for unmeasured proteins [autoPACMEN] => H2O [cytosol] + Menaquinone 8 [cytosol] + Selenite [cytosol] | several | - | ynfF and ynfG and ynfH and ynfE | -
SELGTHR: Selenate glutathione reductase | 4 Reduced glutathione + 2 H+ + Selenite => Selenodiglutathione + Oxidized glutathione + 3 H2O | cytosol | - | - | -
SELGTHR2: Selenate glutathione reductase II | Selenodiglutathione + H+ + NADPH => Glutathiolselenolate + Reduced glutathione + NADP+ | cytosol | - | - | -
SELGTHR3: Selenate glutathione reductase III | Glutathiolselenolate + NADPH => Reduced glutathione + NADP+ + Selenide | cytosol | - | - | -
ASR: Arsenate reductase | Arsenate [cytosol] + 2 Reduced glutathione [cytosol] + 0.0725163 prot_pool pseudometabolite for unmeasured proteins [autoPACMEN] => Arsenite [cytosol] + Oxidized glutathione [cytosol] + H2O [cytosol] | several | 1.20.4.1 | grxB and arsC | -
DHBSZ3FEabcpp: 23dhbsz3 Fe III transport via ABC system periplasm | ATP [cytosol] + 2-3-dihydroxybenzoylserine trimer-Fe-III [periplasm] + H2O [cytosol] + 0.000419947 prot_pool pseudometabolite for unmeasured proteins [autoPACMEN] => ADP [cytosol] + 2-3-dihydroxybenzoylserine trimer-Fe-III [cytosol] + H+ [cytosol] + Phosphate [cytosol] | several | - | fepD and fepC and fepG and fepB | -
FE3DCITexs: Dicitrate Fe(III) binding (spontaneous) | 2 Citrate + Iron (Fe3+) => Fe(III)dicitrate | extracellular space | - | none (spontaneous) | -
PIt2rpp: Phosphate reversible transport via symport (periplasm) | H+ [periplasm] + Phosphate [periplasm] + 0.00013786 prot_pool pseudometabolite for unmeasured proteins [autoPACMEN] => H+ [cytosol] + Phosphate [cytosol] | several | - | pitA or pitB | -
CLtipp: Chloride ion transport in via diffusion (periplasm) | Chloride [periplasm] + 0.000114012 prot_pool pseudometabolite for unmeasured proteins [autoPACMEN] => Chloride [cytosol] | several | - | clcB | -
PItpp: Phosphate export via facillated diffusion (periplasm) | Phosphate [cytosol] + 0.000153554 prot_pool pseudometabolite for unmeasured proteins [autoPACMEN] => Phosphate [periplasm] | several | - | yjbB | -
SLNTabcpp: Selenite ABC transporter (periplasm) | ATP [cytosol] + H2O [cytosol] + Selenite [periplasm] + 0.00046894 prot_pool pseudometabolite for unmeasured proteins [autoPACMEN] => ADP [cytosol] + H+ [cytosol] + Phosphate [cytosol] + Selenite [cytosol] | several | - | (cysP and cysW and cysA and cysU) or (sbp and cysW and cysA and cysU) | -
FE3DCITR5: Ferric-dicitrate reductase via nadph | 2 Fe(III)dicitrate [cytosol] + NADPH [cytosol] + 7.45515e-05 prot_pool pseudometabolite for unmeasured proteins [autoPACMEN] => 4 Citrate [cytosol] + 2 Fe2+ [cytosol] + H+ [cytosol] + NADP+ [cytosol] | several | - | nfeF | -
AMPNTAT: Aminoalkylphosphonate N-acetyltransferase | Acetyl-CoA [cytosol] + Aminomethylphosphonate [cytosol] + 4.27863e-05 prot_pool pseudometabolite for unmeasured proteins [autoPACMEN] => 2-N-acetamidomethylphosphonate [cytosol] + CoA [cytosol] | several | - | phnO | -
Kt2pp: Potassium transport in via proton symport (periplasm) | H+ [periplasm] + Potassium [periplasm] + 0.00017893 prot_pool pseudometabolite for unmeasured proteins [autoPACMEN] => H+ [cytosol] + Potassium [cytosol] | several | - | (trkG and sapD and trkA) or (sapD and trkH and trkA) or kch or kup | -
Kt3pp: Potassium transport out via proton antiport (periplasm) | H+ [periplasm] + Potassium [cytosol] + 0.00010114 prot_pool pseudometabolite for unmeasured proteins [autoPACMEN] => H+ [cytosol] + Potassium [periplasm] | several | - | chaA or kefB or kefC or mdfA | -
Kabcpp: Potassium ABC transporter (periplasm) | ATP [cytosol] + H2O [cytosol] + Potassium [periplasm] + 0.000391601 prot_pool pseudometabolite for unmeasured proteins [autoPACMEN] => ADP [cytosol] + H+ [cytosol] + Potassium [cytosol] + Phosphate [cytosol] | several | 3.6.3.10, 3.6.3.12 | (kdpB and kdpA and kdpC) or (kdpB and kdpA and kdpC and kdpF) | -
CD2t3pp: Cadmium (Cd+2) transport out via proton antiport (periplasm) | Cadmium [cytosol] + H+ [periplasm] + 8.95459e-05 prot_pool pseudometabolite for unmeasured proteins [autoPACMEN] => Cadmium [periplasm] + H+ [cytosol] | several | - | fieF or zitB | -
CD2tpp: Cadmium (+2) transport in via permease (no H+) | Cadmium [periplasm] + 6.83885e-05 prot_pool pseudometabolite for unmeasured proteins [autoPACMEN] => Cadmium [cytosol] | several | - | zupT | -
CD2abcpp: Cadmium (Cd+2) ABC transporter (periplasm) | ATP [cytosol] + Cadmium [cytosol] + H2O [cytosol] + 0.000198414 prot_pool pseudometabolite for unmeasured proteins [autoPACMEN] => ADP [cytosol] + Cadmium [periplasm] + H+ [cytosol] + Phosphate [cytosol] | several | 3.6.3.3, 3.6.3.46 | zntA | -
ZNabcpp: Zinc (Zn+2) transport via ABC system (periplasm) | ATP [cytosol] + H2O [cytosol] + Zinc [periplasm] + 0.000165505 prot_pool pseudometabolite for unmeasured proteins [autoPACMEN] => ADP [cytosol] + H+ [cytosol] + Phosphate [cytosol] + Zinc [cytosol] | several | 3.6.3.5 | znuC and znuB and znuA | -
ZN2abcpp: Zinc (Zn+2) ABC transporter, efflux (periplasm) | ATP [cytosol] + H2O [cytosol] + Zinc [cytosol] + 7.11472e-05 prot_pool pseudometabolite for unmeasured proteins [autoPACMEN] => ADP [cytosol] + H+ [cytosol] + Phosphate [cytosol] + Zinc [periplasm] | several | 3.6.3.5 | zntA | -
ZN2tpp: Zinc transport in via permease (no H+) | Zinc [periplasm] + 6.83885e-05 prot_pool pseudometabolite for unmeasured proteins [autoPACMEN] => Zinc [cytosol] | several | - | zupT | -
ZN2t3pp: Zinc (Zn+2) transport out via proton antiport (periplasm) | H+ [periplasm] + Zinc [cytosol] + 8.95459e-05 prot_pool pseudometabolite for unmeasured proteins [autoPACMEN] => H+ [cytosol] + Zinc [periplasm] | several | - | fieF or zitB | -
NI2uabcpp: Nickel transport via ABC system (uptake, periplasm) | ATP [cytosol] + H2O [cytosol] + Nickel [periplasm] + 0.00025684 prot_pool pseudometabolite for unmeasured proteins [autoPACMEN] => ADP [cytosol] + H+ [cytosol] + Nickel [cytosol] + Phosphate [cytosol] | several | 3.6.3.24 | (nikB and nikA and nikE and nikD and nikC) or mgtA | -
NI2abcpp: Nickle (Ni+2) ABC transporter (periplasm) | ATP [cytosol] + H2O [cytosol] + Nickel [cytosol] + 0.000198414 prot_pool pseudometabolite for unmeasured proteins [autoPACMEN] => ADP [cytosol] + H+ [cytosol] + Nickel [periplasm] + Phosphate [cytosol] | several | 3.6.3.24 | zntA | -
NI2tpp: Nickel (+2) transport in via permease (no H+) | Nickel [periplasm] + 9.44811e-05 prot_pool pseudometabolite for unmeasured proteins [autoPACMEN] => Nickel [cytosol] | several | - | corA | -
NI2t3pp: Nickle (Ni+2) transport out via proton antiport (periplasm) | H+ [periplasm] + Nickel [cytosol] + 8.95459e-05 prot_pool pseudometabolite for unmeasured proteins [autoPACMEN] => H+ [cytosol] + Nickel [periplasm] | several | - | fieF or zitB | -
COBALT2abcpp: Cobalt (Co+2) ABC transporter (periplasm) | ATP [cytosol] + Co2+ [cytosol] + H2O [cytosol] + 0.000198414 prot_pool pseudometabolite for unmeasured proteins [autoPACMEN] => ADP [cytosol] + Co2+ [periplasm] + H+ [cytosol] + Phosphate [cytosol] | several | - | zntA | -
COBALT2tpp: Cobalt transport in via permease (no H+) | Co2+ [periplasm] + 6.83885e-05 prot_pool pseudometabolite for unmeasured proteins [autoPACMEN] => Co2+ [cytosol] | several | - | zupT or corA | -
COBALT2t3pp: Cobalt (Co+2) transport out via proton antiport (periplasm) | Co2+ [cytosol] + H+ [periplasm] + 8.95459e-05 prot_pool pseudometabolite for unmeasured proteins [autoPACMEN] => Co2+ [periplasm] + H+ [cytosol] | several | - | zitB or fieF | -
MN2tpp: Manganese transport in via permease (no H+) | Manganese [periplasm] + 6.83885e-05 prot_pool pseudometabolite for unmeasured proteins [autoPACMEN] => Manganese [cytosol] | several | - | zupT | -
MN2t3pp: Manganese (Mn+2) transport out via proton antiport (periplasm) | H+ [periplasm] + Manganese [cytosol] + 8.95459e-05 prot_pool pseudometabolite for unmeasured proteins [autoPACMEN] => H+ [cytosol] + Manganese [periplasm] | several | - | fieF or zitB | -

Genes: modC, modB, modA, cysA, cysW, cysU, cysP, sbp, trkG, sapD, trkA, trkH, kch, kup, ssuD, fhuB, fhuD, fhuC, fepD, fepG, fepB, fepC, fecC, fecE, fecD, fecB, feoB, fes, tolC, pspE, copA, zntA, cueO, bfr, fhuF, cusF, cusC, cusB, cusA, fieF, zitB, znuC, znuB, znuA, mntH, nikB, nikA, nikE, nikD, nikC, mgtA, kdpB, kdpA, kdpC, kdpF, nhaB, nhaA, narK, narU, pstS, pstB, pstC, pstA, grxB, arsC, chaA, kefB, kefC, mdfA, cysZ, zupT, corA, clcA, ynfF, ynfG, ynfH, ynfE, nfeF, pitA, pitB, clcB, yjbB, phnO